One subsystem of eco_cell (igem2016-uoft-drylab/gol_FBA), a genome-scale metabolic model of Escherichia coli str. K-12 substr. MG1655: 112 reactions and 82 genes.

- silver [cytoplasm] + H+ [extracellular] -> silver [extracellular] + H+ [cytoplasm]. silver transport out via proton antiport, encoded by cusC and cusF and cusB and cusA.
- 2 Aerobactin + FADH2 -> 2 H+ + 2 aerobactin minus Fe3 + FAD + 2 Fe2+ in the cytoplasm. aerobactin reductase, no gene assigned.
- aerobactin minus Fe3 [cytoplasm] + H+ [periplasm] -> aerobactin minus Fe3 [periplasm] + H+ [cytoplasm]. aerobactin secretion (to periplasm), no gene assigned.
- Fe2+ [cytoplasm] + H+ [periplasm] -> H+ [cytoplasm] + Fe2+ [periplasm]. iron (Fe+2) transport out via proton antiport (periplasm), encoded by fieF.
- Fe2+ [periplasm] + H2O [cytoplasm] + ATP [cytoplasm] -> H+ [cytoplasm] + ADP [cytoplasm] + Fe2+ [cytoplasm] + Phosphate [cytoplasm]. iron (II) transport via ABC system (periplasm), encoded by feoB.
- Fe2+ [periplasm] + H+ [periplasm] -> H+ [cytoplasm] + Fe2+ [cytoplasm]. iron (II) transport in via proton symport (periplasm), encoded by mntH.
- Fe2+ [periplasm] -> Fe2+ [cytoplasm]. iron (+2) transport in via permease (no H+), encoded by zupT.
- O2 + 4 Fe2+ + 4 H+ -> 4 Fe3+ + 2 H2O in the periplasm. ferroxidase (EC 1.16.3.1), encoded by cueO.
- H2O [cytoplasm] + ATP [cytoplasm] + Fe3+ [periplasm] -> H+ [cytoplasm] + Fe3+ [cytoplasm] + ADP [cytoplasm] + Phosphate [cytoplasm]. iron (III) transport via ABC system (periplasm to cytoplasm) (EC 3.6.3.30), no gene assigned.
- 2 Aerobactin + Reduced FMN -> 2 H+ + 2 aerobactin minus Fe3 + FMN + 2 Fe2+ in the cytoplasm. aerobactin reductase, no gene assigned.
- 2 Aerobactin + Reduced riboflavin -> 2 H+ + Riboflavin + 2 aerobactin minus Fe3 + 2 Fe2+ in the cytoplasm. aerobactin reductase, no gene assigned.
- Fe3+ + aerobactin minus Fe3 -> Aerobactin in the extracellular. aerobactin Fe-loading reaction (spontaneous), spontaneous (no gene).
- Calcium [cytoplasm] + H+ [periplasm] -> Calcium [periplasm] + H+ [cytoplasm]. calcium (Ca+2) transport out via proton antiport (periplasm), encoded by chaA.
- Sodium [periplasm] + Calcium [cytoplasm] <-> Calcium [periplasm] + Sodium [cytoplasm]. calcium / sodium antiporter (1:1), encoded by yrbG.
- H+ [cytoplasm] + 2 Chloride [periplasm] -> 2 Chloride [cytoplasm] + H+ [periplasm]. chloride transport out via proton antiport (2:1) (periplasm), encoded by clcA or clcB.
- 2 coprogen + FADH2 -> 2 coprogen unloaded (no Fe(III)) + 2 H+ + FAD + 2 Fe2+ in the cytoplasm. coprogen(Fe(III)) reductase, no gene assigned.
- coprogen unloaded (no Fe(III)) [cytoplasm] + H+ [periplasm] -> coprogen unloaded (no Fe(III)) [periplasm] + H+ [cytoplasm]. coprogen unloaded secretion, no gene assigned.
- coprogen unloaded (no Fe(III)) [periplasm] + H+ [periplasm] -> H+ [cytoplasm] + coprogen unloaded (no Fe(III)) [extracellular]. coprogen unloaded secretion (extracellular), no gene assigned.
- coprogen unloaded (no Fe(III)) + Fe3+ -> coprogen in the extracellular. coprogen Fe-loading reaction (spontaneaous), spontaneous (no gene).
- 2 coprogen + Reduced FMN -> 2 coprogen unloaded (no Fe(III)) + 2 H+ + FMN + 2 Fe2+ in the cytoplasm. coprogen(Fe(III)) reductase, no gene assigned.
- 2 coprogen + Reduced riboflavin -> 2 coprogen unloaded (no Fe(III)) + 2 H+ + Riboflavin + 2 Fe2+ in the cytoplasm. coprogen(Fe(III)) reductase, no gene assigned.
- H2O [cytoplasm] + Cu+ [cytoplasm] + ATP [cytoplasm] -> H+ [cytoplasm] + ADP [cytoplasm] + Phosphate [cytoplasm] + Cu+ [periplasm]. Copper (Cu +1) ABC transporter (periplasm) (EC 3.6.3.54), encoded by copA.
- O2 + 4 H+ + 4 Cu+ -> 2 H2O + 4 Cu2+ in the periplasm. Cuprous Oxidase (Cu+1) (EC 1.16.3), encoded by cueO.
- Cu2+ [periplasm] -> Cu2+ [cytoplasm]. copper transport in via permease (no H+), encoded by zupT.
- H2O [cytoplasm] + ATP [cytoplasm] + Cu2+ [cytoplasm] -> H+ [cytoplasm] + Cu2+ [periplasm] + ADP [cytoplasm] + Phosphate [cytoplasm]. Copper (Cu+2) ABC transporter (periplasm) (EC 3.6.3, 3.6.3.4), encoded by zntA.
- Thiosulfate + Hydrogen cyanide -> Sulfite + Thiocyanate + H+ in the periplasm. Cyanide sulfurtransferase (periplasmic) (EC 2.8.1.1), encoded by pspE.
- O2 + Isethionic acid + Reduced FMN -> H+ + Sulfite + FMN + H2O + Glycolaldehyde in the cytoplasm. FMNH2-dependent monooxygenase (EC 1.14.14.5), encoded by ssuD.
- methanesulfonate + O2 + Reduced FMN -> Formaldehyde + H+ + Sulfite + H2O + FMN in the cytoplasm. FMNH2-dependent monooxygenase (methanesulfonate) (EC 1.14.14.34, 1.14.14.5, 1.14.14.), encoded by ssuD.
- ethanesulfonate + O2 + Reduced FMN -> H+ + Sulfite + H2O + FMN + Acetaldehyde in the cytoplasm. FMNH2-dependent monooxygenase (ethanesulfonate), encoded by ssuD.
- O2 + butanesulfonate + Reduced FMN -> H+ + Butanal + Sulfite + H2O + FMN in the cytoplasm. FMNH2-dependent monooxygenase (butanesulfonate) (EC 1.14.14.5), encoded by ssuD.
- sulfoacetate + O2 + Reduced FMN -> H+ + Sulfite + Glyoxylate + H2O + FMN in the cytoplasm. FMNH2-dependent monooxygenase (sulfoacetate), encoded by ssuD.
- Fe(III)dicitrate [periplasm] + H2O [cytoplasm] + ATP [cytoplasm] -> H+ [cytoplasm] + Fe3+ [cytoplasm] + ADP [cytoplasm] + 2 Citrate [cytoplasm] + Phosphate [cytoplasm]. iron transport from ferric-dicitrate via ABC system (periplasm), encoded by fecB and fecC and fecD and fecE.
- H2O [cytoplasm] + ferric 2,3-dihydroxybenzoylserine [periplasm] + ATP [cytoplasm] -> H+ [cytoplasm] + ferric 2,3-dihydroxybenzoylserine [cytoplasm] + ADP [cytoplasm] + Phosphate [cytoplasm]. ferric 2,3-dihydroxybenzoylserine transport via ABC system (periplasm), encoded by fepB and fepC and fepD and fepG.
- ferric 2,3-dihydroxybenzoylserine -> Fe3+ + 2,3-dihydroxybenzoylserine in the cytoplasm. release of Fe(III) from ferric 2,3-dihydroxybenzoylserine, no gene assigned.
- Fe(III)hydroxamate [periplasm] + H2O [cytoplasm] + ATP [cytoplasm] -> H+ [cytoplasm] + ADP [cytoplasm] + Fe(III)hydroxamate [cytoplasm] + Phosphate [cytoplasm]. ferric-dicitrate transport via ABC system (periplasm), encoded by fhuB and fhuC and fhuD.
- 2 Fe(III)hydroxamate + FADH2 -> 2 H+ + FAD + 2 Fe(III)hydoxamate, unloaded + 2 Fe2+ in the cytoplasm. Fe(III)hydroxamate reductase, no gene assigned.
- Fe(III)hydoxamate, unloaded [cytoplasm] + H+ [periplasm] -> H+ [cytoplasm] + Fe(III)hydoxamate, unloaded [periplasm]. Fe(III)hydroxamate unloaded secretion, no gene assigned.
- Fe(III)hydoxamate, unloaded [periplasm] + H+ [periplasm] -> Fe(III)hydoxamate, unloaded [extracellular] + H+ [cytoplasm]. Fe(III)hydroxamate unloaded secretion (extracellular), no gene assigned.
- Fe3+ + Fe(III)hydoxamate, unloaded -> Fe(III)hydroxamate in the extracellular. Fe(III) hydroxamate Fe-loading reaction (spontaneaous), spontaneous (no gene).
- 2 Fe(III)hydroxamate + Reduced FMN -> 2 H+ + FMN + 2 Fe(III)hydoxamate, unloaded + 2 Fe2+ in the cytoplasm. Fe(III)hydroxamate reductase, no gene assigned.
- 2 Fe(III)hydroxamate + Reduced riboflavin -> 2 H+ + Riboflavin + 2 Fe(III)hydoxamate, unloaded + 2 Fe2+ in the cytoplasm. Fe(III)hydroxamate reductase, no gene assigned.
- Ferrichrome [periplasm] + H2O [cytoplasm] + ATP [cytoplasm] -> H+ [cytoplasm] + Ferrichrome [cytoplasm] + ADP [cytoplasm] + Phosphate [cytoplasm]. ferrichrome transport via ABC system (periplasm) (EC 3.6.3.34), encoded by fhuB and fhuC and fhuD.
- 2 Ferrichrome + FADH2 -> 2 Ferrichrome minus Fe(III) + 2 H+ + FAD + 2 Fe2+ in the cytoplasm. Ferrichrome reductase, no gene assigned.
- H+ [periplasm] + Ferrichrome minus Fe(III) [cytoplasm] -> H+ [cytoplasm] + Ferrichrome minus Fe(III) [periplasm]. ferrichrome (minus Fe) secretion (to periplasm), no gene assigned.
- Ferrichrome minus Fe(III) [periplasm] + H+ [periplasm] -> H+ [cytoplasm] + Ferrichrome minus Fe(III) [extracellular]. ferrichrome (minus Fe) secretion (to extracellular), no gene assigned.
- Fe3+ + Ferrichrome minus Fe(III) -> Ferrichrome in the extracellular. ferrichrome Fe(III)-loading reaction (spontaneous), spontaneous (no gene).
- 2 Ferrichrome + Reduced FMN -> 2 Ferrichrome minus Fe(III) + 2 H+ + FMN + 2 Fe2+ in the cytoplasm. Ferrichrome reductase, no gene assigned.
- 2 Ferrichrome + Reduced riboflavin -> 2 Ferrichrome minus Fe(III) + Riboflavin + 2 H+ + 2 Fe2+ in the cytoplasm. Ferrichrome reductase, no gene assigned.
- H2O [cytoplasm] + Fe-enterobactin [periplasm] + ATP [cytoplasm] -> H+ [cytoplasm] + Fe-enterobactin [cytoplasm] + ADP [cytoplasm] + Phosphate [cytoplasm]. Fe-enterobactin transport via ABC system (periplasm) (EC 3.6.3.34), encoded by fepB and fepC and fepD and fepG.
- 3 H2O + Fe-enterobactin -> 3 H+ + Fe3+ + 3 2,3-dihydroxybenzoylserine in the cytoplasm. Enterochelin Esterase (Fe containing), encoded by fes.
- 2 Fe-enterobactin + FADH2 -> 2 H+ + FAD + 2 Enterochelin + 2 Fe2+ in the cytoplasm. Fe-enterobactin reduction (Fe(III)-unloading), no gene assigned.
- Enterochelin + 3 H2O -> 3 H+ + 3 2,3-dihydroxybenzoylserine in the cytoplasm. Enterochelin Esterase (EC 3.1.1), encoded by fes.
- 2 Fe-enterobactin + Reduced FMN -> 2 H+ + 2 Enterochelin + FMN + 2 Fe2+ in the cytoplasm. Fe-enterobactin reduction (Fe(III)-unloading), no gene assigned.
- 2 Fe-enterobactin + Reduced riboflavin -> 2 H+ + Riboflavin + 2 Enterochelin + 2 Fe2+ in the cytoplasm. Fe-enterobactin reduction (Fe(III)-unloading), no gene assigned.
- Enterochelin [periplasm] + H+ [periplasm] -> H+ [cytoplasm] + Enterochelin [extracellular]. enterochelin transport (secretion periplasm), encoded by tolC.
- Enterochelin + Fe3+ -> Fe-enterobactin in the extracellular. enterobactin Fe(III) binding (spontaneous), spontaneous (no gene).
- ferroxamine [periplasm] + H2O [cytoplasm] + ATP [cytoplasm] -> H+ [cytoplasm] + ferroxamine [cytoplasm] + ADP [cytoplasm] + Phosphate [cytoplasm]. ferroxamine transport via ABC system (periplasm), encoded by fhuB and fhuC and fhuD.
- 2 ferroxamine + FADH2 -> 2 H+ + FAD + 2 ferroxamine minus Fe(3) + 2 Fe2+ in the cytoplasm. ferroxamine reductase, encoded by fhuF.
- ferroxamine minus Fe(3) [cytoplasm] + H+ [periplasm] -> H+ [cytoplasm] + ferroxamine minus Fe(3) [periplasm]. ferroxamine (minus Fe3) secretion (to periplasm), no gene assigned.
- ferroxamine minus Fe(3) [periplasm] + H+ [periplasm] -> ferroxamine minus Fe(3) [extracellular] + H+ [cytoplasm]. ferroxamine (minus Fe3) secretion (to extracellular), no gene assigned.
- ferroxamine minus Fe(3) + Fe3+ -> ferroxamine in the extracellular. ferroxamine Fe3-loading reaction (spontaneous), spontaneous (no gene).
- 2 ferroxamine + Reduced FMN -> 2 H+ + 2 ferroxamine minus Fe(3) + FMN + 2 Fe2+ in the cytoplasm. ferroxamine reductase, encoded by fhuF.
- 2 ferroxamine + Reduced riboflavin -> 2 H+ + Riboflavin + 2 ferroxamine minus Fe(3) + 2 Fe2+ in the cytoplasm. ferroxamine reductase, encoded by fhuF.
- Hydrogen sulfide + 2 O2 -> Sulfate + 2 H+ in the cytoplasm. Hydrogen sulfide oxidation, no gene assigned.
- H2O [cytoplasm] + Hg2+ [cytoplasm] + ATP [cytoplasm] -> H+ [cytoplasm] + Hg2+ [periplasm] + ADP [cytoplasm] + Phosphate [cytoplasm]. Mercury (Hg+2) ABC transporter (periplasm), encoded by zntA.
- Hg2+ [cytoplasm] + H+ [periplasm] -> H+ [cytoplasm] + Hg2+ [periplasm]. mercury (Hg+2) transport out via proton antiport (periplasm), encoded by fieF.
- 2 H+ [cytoplasm] + magnesium [periplasm] <-> magnesium [cytoplasm] + 2 H+ [periplasm]. magnesium (Mg+2) transport in/out via proton antiport (periplasm), no gene assigned.
- magnesium [periplasm] -> magnesium [cytoplasm]. magnesium (+2) transport in via diffusion, encoded by corA.
- magnesium [periplasm] + H2O [cytoplasm] + ATP [cytoplasm] -> H+ [cytoplasm] + magnesium [cytoplasm] + ADP [cytoplasm] + Phosphate [cytoplasm]. Magnesium (Mg+2) ABC transporter (ubtake, periplasm) (EC 3.6.3.2), encoded by mgtA.
- H2O [cytoplasm] + Molybdate [periplasm] + ATP [cytoplasm] -> H+ [cytoplasm] + ADP [cytoplasm] + Molybdate [cytoplasm] + Phosphate [cytoplasm]. molybdate transport via ABC system (periplasm) (EC 3.6.3.29), encoded by (modA and modB and modC) or (cysA and cysU and cysW and sbp) or (cysA and cysP and cysU and cysW).
- Nitrous oxide [periplasm] <-> Nitrous oxide [cytoplasm]. nitrious oxide transport (diffusion), spontaneous (no gene).
- 2 Sodium [cytoplasm] + 3 H+ [periplasm] -> 3 H+ [cytoplasm] + 2 Sodium [periplasm]. sodium proton antiporter (H:NA is 1.5) (periplasm), encoded by nhaB.
- Sodium [cytoplasm] + 2 H+ [periplasm] -> 2 H+ [cytoplasm] + Sodium [periplasm]. sodium proton antiporter (H:NA is 2) (periplasm), encoded by nhaA.
- Sodium [cytoplasm] + H+ [periplasm] -> H+ [cytoplasm] + Sodium [periplasm]. sodium transport out via proton antiport (cytoplasm to periplasm), encoded by mdfA or chaA.
- Ammonium [periplasm] <-> Ammonium [cytoplasm]. ammonia reversible transport (periplasm), encoded by amtB (can also be spontaneous).
- Nitric oxide [periplasm] <-> Nitric oxide [cytoplasm]. NO transport (diffusion), spontaneous (no gene).
- O2 [periplasm] <-> O2 [cytoplasm]. o2 transport via diffusion (periplasm), spontaneous (no gene).
- Phosphate [periplasm] + H+ [periplasm] <-> H+ [cytoplasm] + Phosphate [cytoplasm]. phosphate reversible transport via symport (periplasm), encoded by pitB or pitA.
- H2O [cytoplasm] + Phosphate [periplasm] + ATP [cytoplasm] -> H+ [cytoplasm] + ADP [cytoplasm] + 2 Phosphate [cytoplasm]. phosphate transport via ABC system (uptake, periplasm) (EC 3.6.3.27), encoded by pstA and pstB and pstC and pstS.
- Selenate [periplasm] + 2 H+ [periplasm] -> Selenate [cytoplasm] + 2 H+ [cytoplasm]. selenate transport via proton symport (periplasm), encoded by cysA and cysP and cysU and cysW.
- Selenate + Menaquinol 8 -> Menaquinone 8 + H2O + selenite in the cytoplasm. selenate reductase, encoded by ynfE and ynfF and ynfG and ynfH.
- 2 H+ + 4 Reduced glutathione + selenite -> Selenodiglutathione + 3 H2O + Oxidized glutathione in the cytoplasm. selenate glutathione reductase, no gene assigned.
- H+ + NADPH + Selenodiglutathione -> Reduced glutathione + NADP+ + Glutathiolselenolate in the cytoplasm. selenate glutathione reductase II, no gene assigned.
- Glutathiolselenolate + NADPH -> Selenide + Reduced glutathione + NADP+ in the cytoplasm. selenate glutathione reductase III, no gene assigned.
- arsenate + 2 Reduced glutathione -> Oxidized glutathione + arsenite + H2O in the cytoplasm. arsenate reductase (EC 1.20.4.1), encoded by arsC and grxB.
- selenite [periplasm] + H+ [periplasm] -> selenite [cytoplasm] + H+ [cytoplasm]. selenite transport via proton symport (periplasm), encoded by cysA and cysP and cysU and cysW.
- sulfur dioxide [periplasm] <-> sulfur dioxide [cytoplasm]. SO2 transport via diffusion (periplasm), spontaneous (no gene).
- H+ [periplasm] + Sulfate [periplasm] -> Sulfate [cytoplasm] + H+ [cytoplasm]. sulfate transport in via proton symport (periplasm to cytoplasm), encoded by dauA.
- H2O [cytoplasm] + ATP [cytoplasm] + Sulfate [periplasm] -> H+ [cytoplasm] + Sulfate [cytoplasm] + ADP [cytoplasm] + Phosphate [cytoplasm]. sulfate transport via ABC system (periplasm) (EC 3.6.3.25), encoded by (cysA and cysP and cysU and cysW) or (modA and modB and modC) or (cysA and cysU and cysW and sbp).
- H2O [cytoplasm] + Thiosulfate [periplasm] + ATP [cytoplasm] -> H+ [cytoplasm] + ADP [cytoplasm] + Thiosulfate [cytoplasm] + Phosphate [cytoplasm]. thiosulfate transport via ABC system (periplasm) (EC 3.6.3.25), encoded by (cysA and cysP and cysU and cysW) or (cysA and cysU and cysW and sbp).
- H2O [cytoplasm] + tungstate [periplasm] + ATP [cytoplasm] -> H+ [cytoplasm] + tungstate [cytoplasm] + ADP [cytoplasm] + Phosphate [cytoplasm]. tungstate transport via ABC system (periplasm) (EC 3.6.3.55), encoded by modA and modB and modC.
- Cadmium [cytoplasm] + H2O [cytoplasm] + ATP [cytoplasm] -> H+ [cytoplasm] + ADP [cytoplasm] + Phosphate [cytoplasm] + Cadmium [periplasm]. Cadmium (Cd+2) ABC transporter (periplasm) (EC 3.6.3.3, 3.6.3.46), encoded by zntA.
- Cadmium [periplasm] -> Cadmium [cytoplasm]. cadmium (+2) transport in via permease (no H+), encoded by zupT.
- Cadmium [cytoplasm] + H+ [periplasm] -> H+ [cytoplasm] + Cadmium [periplasm]. cadmium (Cd+2) transport out via proton antiport (periplasm), encoded by fieF or zitB.
- Co2+ [cytoplasm] + H2O [cytoplasm] + ATP [cytoplasm] -> H+ [cytoplasm] + ADP [cytoplasm] + Phosphate [cytoplasm] + Co2+ [periplasm]. Cobalt (Co+2) ABC transporter (periplasm), encoded by zntA.
- Co2+ [periplasm] -> Co2+ [cytoplasm]. cobalt transport in via permease (no H+), encoded by zupT or corA.
- Co2+ [cytoplasm] + H+ [periplasm] -> H+ [cytoplasm] + Co2+ [periplasm]. cobalt (Co+2) transport out via proton antiport (periplasm), encoded by zitB or fieF.
- potassium [periplasm] + H2O [cytoplasm] + ATP [cytoplasm] -> H+ [cytoplasm] + potassium [cytoplasm] + ADP [cytoplasm] + Phosphate [cytoplasm]. Potassium ABC transporter (periplasm) (EC 3.6.3.10, 3.6.3.12), encoded by (kdpA and kdpB and kdpC) or (kdpA and kdpB and kdpC and kdpF).
- potassium [cytoplasm] + H+ [periplasm] -> potassium [periplasm] + H+ [cytoplasm]. potassium transport out via proton antiport (periplasm), encoded by chaA or mdfA or kefB or kefC.
- potassium [periplasm] + H+ [periplasm] -> H+ [cytoplasm] + potassium [cytoplasm]. potassium transport in via proton symport (periplasm), encoded by (sapD and trkA and trkH) or kch or (sapD and trkA and trkG) or kup.
- Mn2+ [cytoplasm] + H+ [periplasm] -> Mn2+ [periplasm] + H+ [cytoplasm]. manganese (Mn+2) transport out via proton antiport (periplasm), encoded by fieF or zitB.
- Mn2+ [periplasm] -> Mn2+ [cytoplasm]. manganese transport in via permease (no H+), encoded by zupT.
- nickel [cytoplasm] + H2O [cytoplasm] + ATP [cytoplasm] -> H+ [cytoplasm] + nickel [periplasm] + ADP [cytoplasm] + Phosphate [cytoplasm]. Nickle (Ni+2) ABC transporter (periplasm) (EC 3.6.3.24), encoded by zntA.
- nickel [periplasm] -> nickel [cytoplasm]. nickel (+2) transport in via permease (no H+), encoded by corA.
- nickel [cytoplasm] + H+ [periplasm] -> H+ [cytoplasm] + nickel [periplasm]. nickle (Ni+2) transport out via proton antiport (periplasm), encoded by fieF or zitB.
- nickel [periplasm] + H2O [cytoplasm] + ATP [cytoplasm] -> H+ [cytoplasm] + nickel [cytoplasm] + ADP [cytoplasm] + Phosphate [cytoplasm]. nickel transport via ABC system (uptake, periplasm) (EC 3.6.3.24), encoded by (nikA and nikB and nikC and nikD and nikE) or mgtA.
- Nitrite [periplasm] + H+ [periplasm] <-> Nitrite [cytoplasm] + H+ [cytoplasm]. nitrite transport in via proton symport, reversible (periplasm), encoded by nirC or narK.
- Nitrite [cytoplasm] + Nitrate [periplasm] -> Nitrite [periplasm] + Nitrate [cytoplasm]. nitrate transport in via nitrite antiport (periplasm), encoded by narK or narU.
- H2O [cytoplasm] + Zinc [cytoplasm] + ATP [cytoplasm] -> H+ [cytoplasm] + Zinc [periplasm] + ADP [cytoplasm] + Phosphate [cytoplasm]. Zinc (Zn+2) ABC transporter, efflux (periplasm) (EC 3.6.3.5), encoded by zntA.
- Zinc [periplasm] -> Zinc [cytoplasm]. zinc transport in via permease (no H+), encoded by zupT.
- Zinc [cytoplasm] + H+ [periplasm] -> Zinc [periplasm] + H+ [cytoplasm]. zinc (Zn+2) transport out via proton antiport (periplasm), encoded by fieF or zitB.
- Zinc [periplasm] + H2O [cytoplasm] + ATP [cytoplasm] -> H+ [cytoplasm] + ADP [cytoplasm] + Zinc [cytoplasm] + Phosphate [cytoplasm]. zinc (Zn+2) transport via ABC system (periplasm) (EC 3.6.3.5), encoded by znuA and znuB and znuC.

Subsystem: Inorganic Ion Transport and Metabolism